Biotin metabolism in Staphylococcus aureus subsp aureus CIG1267
Subsystem of AGORA2 Staphylococcus aureus subsp aureus CIG1267, a genome-scale metabolic model of Staphylococcus aureus subsp aureus CIG1267, version 2.01. It holds 4 reactions and 5 genes.

reaction | equation | compartment | EC | gene rule | PMID
8-amino-7-oxononanoate synthase | L-alanine + H+ + Pimeloyl-CoA <-> 8-Amino-7-oxononanoate + CO2 + CoA | cytosol | 2.3.1.47 | - | -
adenosylmethionine-8-amino-7-oxononanoate transaminase | 8-Amino-7-oxononanoate + S-Adenosyl-L-methionine <-> S-Adenosyl-4-methylthio-2-oxobutanoate + 7,8-Diaminononanoate | cytosol | 2.6.1.62 | 931452.3.264.peg | -
biotin-carboxyl-carrier-protein:carbon-dioxide ligase (ADP-forming) | Holocarboxylase (biotin covalent bound to Lys residue of apoC) + ATP + Bicarbonate -> ADP + Carboxybiotin-carboxyl-carrier protein + H+ + phosphate | cytosol | - | DH62_RS14735 and DH62_RS14035 and DH62_RS14740 and unknown gene | -
Biotin synthase | S-Adenosyl-L-methionine + Dethiobiotin + Sulfur -> Biotin + 5-Deoxyadenosine + H+ + L-methionine | cytosol | 2.8.1.6 | 931452.3.263.peg | -